40091.23 (emmamglass/Bacterial_Pathogens_GENRE_Database): Pentose and glucuronate interconversions
Organism: Helcococcus kunzii
5 reactions and 6 genes.
The model file names no subsystems; reactions are grouped by the subsystem or pathway that their identifiers have in BiGG, VMH, KEGG or MetaCyc, so a group may be only a fragment of its pathway.
Gene identifiers with a prefix, such as dho:Dia5BBH33_02840, appear to be sequence matches in KEGG and can belong to other species.

1. 2,5-dioxopentanoate:NADP+ 5-oxidoreductase, EC 1.2.1.26, 1.2.1.3
   2,5-Dioxopentanoate + H2O + NADP <=> NADPH + 2-Oxoglutarate + 2 H+  (cytosol)
   Genes: dho:Dia5BBH33_02840

2. L-ribulose-5-phosphate 4-epimerase, EC 5.1.3.4
   L-ribulose-5-phosphate <=> D-Xylulose5-phosphate  (cytosol)
   Genes: abao:BEQ56_06320 or bpro:PMF13cell1_02702

3. Ribulose Phosphate 3 Epimerase, EC 5.-.-.-, 5.1.3.1, 5.1.3.22
   L-ribulose-5-phosphate <=> L-Xylulose 5-phosphate  (cytosol)
   Genes: cchv:BTM20_02820

4. 2-Dehydro-3-deoxy-D-gluconate:NAD+ 5-oxidoreductase, EC 1.1.1.125, 1.1.1.127
   2-keto-3-deoxygluconate + NAD <=> 2,5-Diketo-3-deoxy-D-gluconate + NADH + H+  (cytosol)
   Genes: cbv:U729_2510

5. 5-Dehydro-4-deoxy-D-glucuronate ketol-isomerase, EC 5.3.1.17
   5-Dehydro-4-deoxy-D-glucuronate <=> 2,5-Diketo-3-deoxy-D-gluconate  (cytosol)
   Genes: bcoa:BF29_1332

Genes: dho:Dia5BBH33_02840, abao:BEQ56_06320, bpro:PMF13cell1_02702, cchv:BTM20_02820, cbv:U729_2510, bcoa:BF29_1332